# Cardiolipin Biosynthesis CL(a-13:0/16:0/16:0/24:0) (SMP0314359)

Organism: Mus musculus
Category: Metabolite Pathway / Metabolic

## Description
Cardiolipin (CL) is an important component of the inner mitochondrial membrane where it constitutes about 20% of the total lipid composition. It is essential for the optimal function of numerous enzymes that are involved in mitochondrial energy metabolism (Wikipedia). Cardiolipin biosynthesis occurs mainly in the mitochondria, but there also exists an alternative synthesis route for CDP-diacylglycerol that takes place in the endoplasmic reticulum. This second route may supplement this pathway. All membrane-localized enzymes are coloured dark green in the image. First, dihydroxyacetone phosphate (or glycerone phosphate) from glycolysis is used by the cytosolic enzyme glycerol-3-phosphate dehydrogenase [NAD(+)] to synthesize sn-glycerol 3-phosphate. Second, the mitochondrial outer membrane enzyme glycerol-3-phosphate acyltransferase esterifies an acyl-group to the sn-1 position of sn-glycerol 3-phosphate to form 1-acyl-sn-glycerol 3-phosphate (lysophosphatidic acid or LPA). Third, the enzyme 1-acyl-sn-glycerol-3-phosphate acyltransferase converts LPA into phosphatidic acid (PA or 1,2-diacyl-sn-glycerol 3-phosphate) by esterifying an acyl-group to the sn-2 position of the glycerol backbone. PA is then transferred to the inner mitochondrial membrane to continue cardiolipin synthesis. Fourth, magnesium-dependent phosphatidate cytidylyltransferase catalyzes the conversion of PA into CDP-diacylglycerol. Fifth, CDP-diacylglycerol--glycerol-3-phosphate 3-phosphatidyltransferase synthesizes phosphatidylglycerophosphate (PGP). Sixth, phosphatidylglycerophosphatase and protein-tyrosine phosphatase dephosphorylates PGP to form phosphatidylglycerol (PG). Last, cardiolipin synthase catalyzes the synthesis of cardiolipin by transferring a phosphatidyl group from a second CDP-diacylglycerol to PG. It requires a divalent metal cation cofactor.

## References
PMID 3027100, PMID 3755721, PMID 3015943, PMID 1721057, PMID 16682971, PMID 16141072